model_bp3 (SystemsBioinformatics/pub-data): Biosynthesis of secondary metabolites (part 2 of 2)
Organism: an organism or community that the file does not name
221 reactions and 237 genes.

reaction | equation | compartment | EC | gene rule | PMID
010604: R05637 (2-Phospho-4-(cytidine5'-diphospho)-2-C-methyl-D-erythritol<=>2-C-Methyl-D-erythritol2,4-cyclodiphosphate+CMP) | 2-Phospho-4-(cytidine 5''-diphospho)-2-C-methyl-D-erythritol ⇌ 2-C-Methyl-D-erythritol 2,4-cyclodiphosphate + CMP | C 00001 | - | BP0866 | -
006976: R01731 (Oxaloacetate+L-Arogenate<=>L-Aspartate+Prephenate) | L-Arogenate + Oxaloacetate ⇌ Prephenate + L-Aspartate | C 00002 | - | BP2858 | -
004310: R01373 (Prephenate<=>Phenylpyruvate+H2O+CO2) | Prephenate ⇌ CO2 + Phenylpyruvate + H2O | C 00002 | - | BP2318 or BP1364 | -
007117: R00489 (L-Aspartate<=>beta-Alanine+CO2) | L-Aspartate ⇌ CO2 + beta-Alanine | C 00002 | - | BP1816 | -
000090: R02473 (ATP+(R)-Pantoate+beta-Alanine<=>AMP+Diphosphate+Pantothenate) | ATP + (R)-Pantoate + beta-Alanine ⇌ AMP + Pantothenate + Diphosphate | C 00002 | - | BP3821 | -
003000: R01514 (ATP+D-Glycerate<=>ADP+3-Phospho-D-glycerate) | ATP + D-Glycerate ⇌ 3-Phospho-D-glycerate + ADP | C 00002 | - | BP3332 | -
002391: R03460 (Phosphoenolpyruvate+Shikimate3-phosphate<=>Orthophosphate+5-O-(1-Carboxyvinyl)-3-phosphoshikimate) | Shikimate 3-phosphate + Phosphoenolpyruvate ⇌ Orthophosphate + 5-O-(1-Carboxyvinyl)-3-phosphoshikimate | C 00002 | - | BP0948 | -
003494: R02735 (LL-2,6-Diaminoheptanedioate<=>meso-2,6-Diaminoheptanedioate) | LL-2,6-Diaminoheptanedioate ⇌ meso-2,6-Diaminoheptanedioate | C 00001 | - | BP3074 | -
006893: R00451 (meso-2,6-Diaminoheptanedioate<=>L-Lysine+CO2) | meso-2,6-Diaminoheptanedioate ⇌ L-Lysine + CO2 | C 00001 | - | BP3653 | -
000400: R01082 ((S)-Malate<=>Fumarate+H2O) | (S)-Malate ⇌ Fumarate + H2O | C 00002 | - | BP0248 | -
006756: R01818 (D-Mannose6-phosphate<=>D-Mannose1-phosphate) | D-Mannose 6-phosphate ⇌ D-Mannose 1-phosphate | C 00001 | - | BP3141 | -
004351: R01392 (D-Glycerate+NADP+<=>Hydroxypyruvate+NADPH+H+) | NADP+ + D-Glycerate ⇌ NADPH + Hydroxypyruvate + H+ | C 00001 | - | BP3543 or BP2304 | -
010473: R00751 (L-Threonine<=>Glycine+Acetaldehyde) | L-Threonine ⇌ Glycine + Acetaldehyde | C 00001 | - | BP2407 | -
006040: R04144 (ATP+5-Phosphoribosylamine+Glycine<=>ADP+Orthophosphate+5'-Phosphoribosylglycinamide) | ATP + Glycine + 5-Phosphoribosylamine ⇌ Orthophosphate + 5''-Phosphoribosylglycinamide + ADP | C 00001 | - | BP2309 | -
010477: R00754 (Ethanol+NAD+<=>Acetaldehyde+NADH+H+) | Ethanol + NAD+ ⇌ Acetaldehyde + NADH + H+ | C 00001 | - | BP2820 or BP2601 | -
004360: R00066 (26,7-Dimethyl-8-(D-ribityl)lumazine<=>Riboflavin+5-Amino-6-(1-D-ribitylamino)uracil) | 2 6,7-Dimethyl-8-(D-ribityl)lumazine ⇌ 5-Amino-6-(1-D-ribitylamino)uracil + Riboflavin | C 00001 | - | BP2874 | -
006389: R00549 (ATP+Riboflavin<=>ADP+FMN) | ATP + Riboflavin ⇌ FMN + ADP | C 00001 | - | BP1754 | -
003598: R00161 (ATP+FMN<=>Diphosphate+FAD) | ATP + FMN ⇌ Diphosphate + FAD | C 00001 | - | BP1754 | -
003274: R07618 (EnzymeN6-(dihydrolipoyl)lysine+NAD+<=>EnzymeN6-(lipoyl)lysine+NADH+H+) | Enzyme N6-(dihydrolipoyl)lysine + NAD+ ⇌ Enzyme N6-(lipoyl)lysine + NADH + H+ | C 00001 | - | BP0995 or BP1729 or BP1126 | -
004372: R01334 (2-Phosphoglycolate+H2O<=>Glycolate+Orthophosphate) | 2-Phosphoglycolate + H2O ⇌ Orthophosphate + Glycolate | C 00002 | - | BP0549 or BP0941 | -
009821: R11550 (6-Hydroxyferuloyl-CoA<=>Scopoletin+CoA) | 6-Hydroxyferuloyl-CoA ⇌ CoA + Scopoletin | C 00002 | - | - | -
005699: R00669 (N-Acetylornithine+H2O<=>Acetate+L-Ornithine) | N-Acetylornithine + H2O ⇌ Acetate + L-Ornithine | C 00002 | - | BP3588 or BP0655 | -
010962: R00711 (Acetaldehyde+NADP++H2O<=>Acetate+NADPH+H+) | Acetaldehyde + NADP+ + H2O ⇌ Acetate + NADPH + H+ | C 00002 | - | BP0207 or BP2303 or BP0465 | -
008966: R00996 (L-Threonine<=>2-Oxobutanoate+Ammonia) | L-Threonine ⇌ Ammonia + 2-Oxobutanoate | C 00001 | - | BP0798 or BP0139 or BP3420 | -
004141: R01312 (Phosphatidylcholine+H2O<=>1,2-Diacyl-sn-glycerol+Cholinephosphate) | Phosphatidylcholine + H2O ⇌ 1,2-Diacyl-sn-glycerol + Choline phosphate | C 00001 | - | BP2337 | -
006559: R04001 ((2R,3S)-3-Isopropylmalate<=>2-Isopropylmaleate+H2O) | (2R,3S)-3-Isopropylmalate ⇌ 2-Isopropylmaleate + H2O | C 00001 | - | BP1356 | -
004190: R03968 (alpha-Isopropylmalate<=>2-Isopropylmaleate+H2O) | alpha-Isopropylmalate ⇌ 2-Isopropylmaleate + H2O | C 00001 | - | BP1356 | -
004391: R00009 (2Hydrogenperoxide<=>Oxygen+2H2O) | 2 Hydrogen peroxide ⇌ Oxygen + 2 H2O | C 00001 | - | BP3852 | -
000221: R01122 (Dimethylallyldiphosphate+tRNA<=>Diphosphate+tRNAcontaining6-isopentenyladenosine) | Dimethylallyl diphosphate + tRNA ⇌ Diphosphate + tRNA containing 6-isopentenyladenosine | C 00001 | - | BP0243 | -
006599: R04037 (Phosphoribosyl-AMP+H2O<=>5-(5-Phospho-D-ribosylaminoformimino)-1-(5-phosphoribosyl)-imidazole-4-carboxamide) | Phosphoribosyl-AMP + H2O ⇌ 5-(5-Phospho-D-ribosylaminoformimino)-1-(5-phosphoribosyl)-imidazole-4-carboxamide | C 00001 | - | BP3774 | -
008400: R04640 (5-(5-Phospho-D-ribosylaminoformimino)-1-(5-phosphoribosyl)-imidazole-4-carboxamide<=>N-(5'-Phospho-D-1'-ribulosylformimino)-5-amino-1-(5''-phospho-D-ribosyl)-4-imidazolecarboxamide) | 5-(5-Phospho-D-ribosylaminoformimino)-1-(5-phosphoribosyl)-imidazole-4-carboxamide ⇌ N-(5''-Phospho-D-1''-ribulosylformimino)-5-amino-1-(5''''-phospho-D-ribosyl)-4-imidazolecarboxamide | C 00001 | - | BP3772 | -
006105: R04109 (L-Glutamyl-tRNA(Glu)+NADPH+H+<=>(S)-4-Amino-5-oxopentanoate+tRNA(Glu)+NADP+) | L-Glutamyl-tRNA(Glu) + NADPH + H+ ⇌ tRNA(Glu) + (S)-4-Amino-5-oxopentanoate + NADP+ | C 00001 | - | BP0677 | -
009412: R04457 (5-Amino-6-(1-D-ribitylamino)uracil+L-3,4-Dihydroxybutan-2-one4-phosphate<=>6,7-Dimethyl-8-(D-ribityl)lumazine+2H2O+Orthophosphate) | 5-Amino-6-(1-D-ribitylamino)uracil + L-3,4-Dihydroxybutan-2-one 4-phosphate ⇌ Orthophosphate + 6,7-Dimethyl-8-(D-ribityl)lumazine + 2 H2O | C 00002 | - | BP3485 | -
009419: R04463 (ATP+5'-Phosphoribosyl-N-formylglycinamide+L-Glutamine+H2O<=>ADP+Orthophosphate+2-(Formamido)-N1-(5'-phosphoribosyl)acetamidine+L-Glutamate) | ATP + L-Glutamine + 5''-Phosphoribosyl-N-formylglycinamide + H2O ⇌ Orthophosphate + 2-(Formamido)-N1-(5''-phosphoribosyl)acetamidine + L-Glutamate + ADP | C 00002 | - | BP2668 | -
001755: R02199 (L-Isoleucine+2-Oxoglutarate<=>(S)-3-Methyl-2-oxopentanoicacid+L-Glutamate) | L-Isoleucine + 2-Oxoglutarate ⇌ (S)-3-Methyl-2-oxopentanoic acid + L-Glutamate | C 00002 | - | BP3571 | -
009490: R00986 (Chorismate+L-Glutamine<=>Anthranilate+Pyruvate+L-Glutamate) | Chorismate + L-Glutamine ⇌ Anthranilate + L-Glutamate + Pyruvate | C 00002 | - | BP3264 or BP3263 | -
010394: R10147 (L-Aspartate4-semialdehyde+Pyruvate<=>(2S,4S)-4-Hydroxy-2,3,4,5-tetrahydrodipicolinate+H2O) | L-Aspartate 4-semialdehyde + Pyruvate ⇌ (2S,4S)-4-Hydroxy-2,3,4,5-tetrahydrodipicolinate + H2O | C 00002 | - | BP3687 or BP0644 or BP3546 or BP1570 or BP2654 | -
006242: R04198 (2,3,4,5-Tetrahydrodipicolinate+NAD++H2O<=>(2S,4S)-4-Hydroxy-2,3,4,5-tetrahydrodipicolinate+NADH+H+) | NAD+ + 2,3,4,5-Tetrahydrodipicolinate + H2O ⇌ NADH + (2S,4S)-4-Hydroxy-2,3,4,5-tetrahydrodipicolinate + H+ | C 00002 | - | BP2509 | -
005364: R08648 (Pyruvate+2-Oxobutanoate<=>(S)-2-Aceto-2-hydroxybutanoate+CO2) | Pyruvate + 2-Oxobutanoate ⇌ CO2 + (S)-2-Aceto-2-hydroxybutanoate | C 00002 | - | BP0467 or BP0773 or BP1538 or BP0784 or BP1860 or BP0789 or BP0790 | -
003315: R05069 ((S)-2-Aceto-2-hydroxybutanoate<=>(R)-3-Hydroxy-3-methyl-2-oxopentanoate) | (S)-2-Aceto-2-hydroxybutanoate ⇌ (R)-3-Hydroxy-3-methyl-2-oxopentanoate | C 00002 | - | BP0791 | -
003368: R05070 ((R)-2,3-Dihydroxy-3-methylpentanoate<=>(S)-3-Methyl-2-oxopentanoicacid+H2O) | (R)-2,3-Dihydroxy-3-methylpentanoate ⇌ (S)-3-Methyl-2-oxopentanoic acid + H2O | C 00002 | - | BP0289 or BP3043 | -
010184: R03012 (L-Histidinol+NAD+<=>L-Histidinal+NADH+H+) | L-Histidinol + NAD+ ⇌ L-Histidinal + NADH + H+ | C 00001 | - | BP3768 | -
007266: R07894 (3-Hydroxy-OPC6-CoA+NAD+<=>3-Oxo-OPC6-CoA+NADH+H+) | NAD+ + 3-Hydroxy-OPC6-CoA ⇌ NADH + 3-Oxo-OPC6-CoA + H+ | C 00002 | - | BP1917 | -
007268: R07893 (3-Hydroxy-OPC6-CoA<=>trans-2-Enoyl-OPC6-CoA+H2O) | 3-Hydroxy-OPC6-CoA ⇌ trans-2-Enoyl-OPC6-CoA + H2O | C 00001 | - | BP3305 or BP2063 or BP3844 or BP1702 or BP2550 or BP2093 or BP0534 or BP0627 or BP1781 or BP0669 or BP0639 or BP3304 or BP1446 or BP0145 or BP1782 or BP3277 or BP1808 or BP0309 or BP0027 or BP0029 or BP1536 or BP2677 or BP3198 or BP0662 or BP3317 or BP0635 | -
007261: R07889 (3-Hydroxy-OPC8-CoA<=>trans-2-Enoyl-OPC8-CoA+H2O) | 3-Hydroxy-OPC8-CoA ⇌ trans-2-Enoyl-OPC8-CoA + H2O | C 00001 | - | BP0669 or BP3844 or BP2063 or BP0029 or BP3317 or BP3198 or BP2093 or BP1446 or BP1781 or BP0627 or BP3304 or BP3277 or BP0639 or BP1808 or BP1782 or BP1702 or BP3305 or BP0662 or BP0145 or BP2677 or BP0027 or BP0309 or BP0635 or BP2550 or BP0534 or BP1536 | -
010154: R05688 (2-C-Methyl-D-erythritol4-phosphate+NADP+<=>1-Deoxy-D-xylulose5-phosphate+NADPH+H+) | NADP+ + 2-C-Methyl-D-erythritol 4-phosphate ⇌ NADPH + 1-Deoxy-D-xylulose 5-phosphate + H+ | C 00001 | - | BP1425 | -
007279: R07897 (3-Hydroxy-OPC4-CoA<=>trans-2-Enoyl-OPC4-CoA+H2O) | 3-Hydroxy-OPC4-CoA ⇌ trans-2-Enoyl-OPC4-CoA + H2O | C 00001 | - | BP3317 or BP0635 or BP0027 or BP3277 or BP0669 or BP1536 or BP2677 or BP0145 or BP0627 or BP3304 or BP2093 or BP2063 or BP0309 or BP2550 or BP1446 or BP0534 or BP3305 or BP1781 or BP0639 or BP3198 or BP3844 or BP0662 or BP1782 or BP0029 or BP1702 or BP1808 | -
008367: R03321 (beta-D-Glucose6-phosphate<=>beta-D-Fructose6-phosphate) | beta-D-Glucose 6-phosphate ⇌ beta-D-Fructose 6-phosphate | C 00002 | - | BP3142 | -
002426: R04780 (beta-D-Fructose1,6-bisphosphate+H2O<=>beta-D-Fructose6-phosphate+Orthophosphate) | beta-D-Fructose 1,6-bisphosphate + H2O ⇌ Orthophosphate + beta-D-Fructose 6-phosphate | C 00002 | - | BP0868 | -
003908: R00084 (4Porphobilinogen+H2O<=>Hydroxymethylbilane+4Ammonia) | 4 Porphobilinogen + H2O ⇌ Hydroxymethylbilane + 4 Ammonia | C 00002 | - | BP2537 | -
007285: R07890 (3-Hydroxy-OPC8-CoA+NAD+<=>3-Oxo-OPC8-CoA+NADH+H+) | 3-Hydroxy-OPC8-CoA + NAD+ ⇌ 3-Oxo-OPC8-CoA + NADH + H+ | C 00001 | - | BP1917 | -
009469: R00959 (D-Glucose1-phosphate<=>alpha-D-Glucose6-phosphate) | D-Glucose 1-phosphate ⇌ alpha-D-Glucose 6-phosphate | C 00001 | - | BP3141 | -
003482: R02739 (alpha-D-Glucose6-phosphate<=>beta-D-Glucose6-phosphate) | alpha-D-Glucose 6-phosphate ⇌ beta-D-Glucose 6-phosphate | C 00001 | - | BP3142 | -
003926: R08829 (Dopaxanthinquinone<=>Betanidin) | Dopaxanthin quinone ⇌ Betanidin | C 00001 | - | - | -
003930: R08825 (L-Tyrosine+Betalamicacid<=>PortulacaxanthinII+H2O) | Betalamic acid + L-Tyrosine ⇌ Portulacaxanthin II + H2O | C 00001 | - | - | -
002604: R02055 (Phosphatidylserine<=>Phosphatidylethanolamine+CO2) | Phosphatidylserine ⇌ CO2 + Phosphatidylethanolamine | C 00002 | - | BP1294 | -
002596: R02052 (Phosphatidylethanolamine+H2O<=>1,2-Diacyl-sn-glycerol+Ethanolaminephosphate) | Phosphatidylethanolamine + H2O ⇌ 1,2-Diacyl-sn-glycerol + Ethanolamine phosphate | C 00002 | - | BP2337 | -
001652: R02240 (ATP+1,2-Diacyl-sn-glycerol<=>ADP+Phosphatidate) | 1,2-Diacyl-sn-glycerol + ATP ⇌ ADP + Phosphatidate | C 00002 | - | BP3492 | -
006921: R01799 (CTP+Phosphatidate<=>Diphosphate+CDP-diacylglycerol) | CTP + Phosphatidate ⇌ CDP-diacylglycerol + Diphosphate | C 00002 | - | BP1424 | -
009265: R05826 (16-Epivellosimine<=>Vellosimine) | 16-Epivellosimine ⇌ Vellosimine | C 00002 | - | - | -
009274: R03165 (Hydroxymethylbilane<=>UroporphyrinogenIII+H2O) | Hydroxymethylbilane ⇌ Uroporphyrinogen III + H2O | C 00001 | - | BP2536 | -
009280: R03166 (Hydroxymethylbilane<=>UroporphyrinogenI+H2O) | Hydroxymethylbilane ⇌ Uroporphyrinogen I + H2O | C 00001 | - | - | -
002660: R08210 (Dimethylallyldiphosphate+2Oxidizedferredoxin+H2O<=>1-Hydroxy-2-methyl-2-butenyl4-diphosphate+2Reducedferredoxin+2H+) | Dimethylallyl diphosphate + 2 Oxidized ferredoxin + H2O ⇌ 1-Hydroxy-2-methyl-2-butenyl 4-diphosphate + 2 Reduced ferredoxin + 2 H+ | C 00002 | - | BP1237 | -
001579: R03563 (Atropine+H2O<=>Tropine+Tropate) | Atropine + H2O ⇌ Tropine + Tropate | C 00001 | - | BP3623 | -
002201: R04701 (6-Hydroxyprotopine<=>Dihydrosanguinarine+2H2O) | 6-Hydroxyprotopine ⇌ Dihydrosanguinarine + 2 H2O | C 00001 | - | - | -
003792: R08835 (Dopamine+Betalamicacid<=>Miraxanthin-V+H2O) | Betalamic acid + Dopamine ⇌ Miraxanthin-V + H2O | C 00001 | - | - | -
003310: R05068 ((R)-2,3-Dihydroxy-3-methylpentanoate+NADP+<=>(R)-3-Hydroxy-3-methyl-2-oxopentanoate+NADPH+H+) | (R)-2,3-Dihydroxy-3-methylpentanoate + NADP+ ⇌ (R)-3-Hydroxy-3-methyl-2-oxopentanoate + NADPH + H+ | C 00001 | - | BP0791 | -
003569: R02719 (Xanthosine5'-phosphate+H2O<=>Xanthosine+Orthophosphate) | Xanthosine 5''-phosphate + H2O ⇌ Xanthosine + Orthophosphate | C 00002 | - | BP0382 or BP1719 | -
004411: R01325 (Citrate<=>cis-Aconitate+H2O) | Citrate ⇌ cis-Aconitate + H2O | C 00001 | - | BP2824 or BP2369 or BP0647 or BP2014 or BP2613 | -
006254: R01900 (Isocitrate<=>cis-Aconitate+H2O) | Isocitrate ⇌ cis-Aconitate + H2O | C 00001 | - | BP0647 or BP2369 or BP2824 or BP2014 or BP2613 | -
010956: R00715 (N6-(L-1,3-Dicarboxypropyl)-L-lysine+NAD++H2O<=>L-Lysine+2-Oxoglutarate+NADH+H+) | NAD+ + N6-(L-1,3-Dicarboxypropyl)-L-lysine + H2O ⇌ NADH + 2-Oxoglutarate + L-Lysine + H+ | C 00002 | - | BP3682 or BP0732 | -
000977: R04985 (2-Polyprenylphenol+CO2<=>4-Hydroxy-3-polyprenylbenzoate) | CO2 + 2-Polyprenylphenol ⇌ 4-Hydroxy-3-polyprenylbenzoate | C 00001 | - | BP1060 | -
006604: R04035 (1-(5-Phospho-D-ribosyl)-ATP+H2O<=>Phosphoribosyl-AMP+Diphosphate) | 1-(5-Phospho-D-ribosyl)-ATP + H2O ⇌ Phosphoribosyl-AMP + Diphosphate | C 00002 | - | BP3775 | -
000981: R04986 (3-Octaprenyl-4-hydroxybenzoate<=>2-Octaprenylphenol+CO2) | 3-Octaprenyl-4-hydroxybenzoate ⇌ 2-Octaprenylphenol + CO2 | C 00001 | - | BP1060 | -
006884: R01777 (Succinyl-CoA+L-Homoserine<=>CoA+O-Succinyl-L-homoserine) | L-Homoserine + Succinyl-CoA ⇌ O-Succinyl-L-homoserine + CoA | C 00001 | - | BP0047 | -
003370: R05071 ((S)-2-Acetolactate<=>3-Hydroxy-3-methyl-2-oxobutanoicacid) | (S)-2-Acetolactate ⇌ 3-Hydroxy-3-methyl-2-oxobutanoic acid | C 00001 | - | BP0791 | -
009374: R04440 ((R)-2,3-Dihydroxy-3-methylbutanoate+NADP+<=>3-Hydroxy-3-methyl-2-oxobutanoicacid+NADPH+H+) | (R)-2,3-Dihydroxy-3-methylbutanoate + NADP+ ⇌ 3-Hydroxy-3-methyl-2-oxobutanoic acid + NADPH + H+ | C 00001 | - | BP0791 | -
008816: R11695 (4'-O-Desmethylpapaveroxine<=>Narcotolinehemiacetal) | 4''-O-Desmethylpapaveroxine ⇌ Narcotoline hemiacetal | C 00001 | - | - | -
008840: R11691 ((13S,14R)-1,8-Dihydroxy-13-O-acetyl-N-methylcanadine<=>4'-O-Desmethyl-3-O-acetylpapaveroxine+H+) | (13S,14R)-1,8-Dihydroxy-13-O-acetyl-N-methylcanadine ⇌ 4''-O-Desmethyl-3-O-acetylpapaveroxine + H+ | C 00002 | - | - | -
005586: R10030 ((E)-2-Methylbutanaloxime<=>(Z)-2-Methylbutanaloxime) | (E)-2-Methylbutanal oxime ⇌ (Z)-2-Methylbutanal oxime | C 00001 | - | - | -
008629: R04578 (1,6,6-Trimethyl-2,7-dioxabicyclo[3.2.2]nonan-3-one<=>4,5-Dihydro-5,5-dimethyl-4-(3-oxobutyl)furan-2(3H)-one) | 1,6,6-Trimethyl-2,7-dioxabicyclo[3.2.2]nonan-3-one ⇌ 4,5-Dihydro-5,5-dimethyl-4-(3-oxobutyl)furan-2(3H)-one | C 00002 | - | - | -
004290: R00036 (25-Aminolevulinate<=>Porphobilinogen+2H2O) | 2 5-Aminolevulinate ⇌ Porphobilinogen + 2 H2O | C 00001 | - | BP3648 | -
000110: R01130 (IMP+NAD++H2O<=>Xanthosine5'-phosphate+NADH+H+) | IMP + NAD+ + H2O ⇌ Xanthosine 5''-phosphate + NADH + H+ | C 00001 | - | BP1087 or BP2625 | -
006241: R04199 (2,3,4,5-Tetrahydrodipicolinate+NADP++H2O<=>(2S,4S)-4-Hydroxy-2,3,4,5-tetrahydrodipicolinate+NADPH+H+) | NADP+ + 2,3,4,5-Tetrahydrodipicolinate + H2O ⇌ (2S,4S)-4-Hydroxy-2,3,4,5-tetrahydrodipicolinate + NADPH + H+ | C 00001 | - | BP2509 | -
007340: R07860 (Phosphatidylcholine+H2O<=>2-Acyl-sn-glycero-3-phosphocholine+(9Z,12Z,15Z)-Octadecatrienoicacid) | Phosphatidylcholine + H2O ⇌ 2-Acyl-sn-glycero-3-phosphocholine + (9Z,12Z,15Z)-Octadecatrienoic acid | C 00002 | - | BP0878 | -
005165: R08618 (L-Methionine+2-Oxoacid<=>4-Methylthio-2-oxobutanoicacid+L-Aminoacid) | 2-Oxo acid + L-Methionine ⇌ L-Amino acid + 4-Methylthio-2-oxobutanoic acid | C 00002 | - | BP3870 | -
000132: R01163 (L-Histidinal+H2O+NAD+<=>L-Histidine+NADH+H+) | NAD+ + L-Histidinal + H2O ⇌ NADH + L-Histidine + H+ | C 00002 | - | BP3768 | -
000385: R01056 (D-Ribose5-phosphate<=>D-Ribulose5-phosphate) | D-Ribose 5-phosphate ⇌ D-Ribulose 5-phosphate | C 00001 | - | BP2339 | -
000050: R07281 (D-Ribulose5-phosphate<=>L-3,4-Dihydroxybutan-2-one4-phosphate+Formate) | D-Ribulose 5-phosphate ⇌ Formate + L-3,4-Dihydroxybutan-2-one 4-phosphate | C 00001 | - | BP3484 | -
006274: R01899 (Isocitrate+NADP+<=>Oxalosuccinate+NADPH+H+) | Isocitrate + NADP+ ⇌ Oxalosuccinate + NADPH + H+ | C 00001 | - | BP2488 | -
007138: R00480 (ATP+L-Aspartate<=>ADP+4-Phospho-L-aspartate) | L-Aspartate + ATP ⇌ 4-Phospho-L-aspartate + ADP | C 00001 | - | BP1913 | -
007388: R01714 (5-O-(1-Carboxyvinyl)-3-phosphoshikimate<=>Chorismate+Orthophosphate) | 5-O-(1-Carboxyvinyl)-3-phosphoshikimate ⇌ Chorismate + Orthophosphate | C 00001 | - | BP1462 | -
007380: R01715 (Chorismate<=>Prephenate) | Chorismate ⇌ Prephenate | C 00001 | - | BP0946 | -
010274: R03083 (2-Dehydro-3-deoxy-D-arabino-heptonate7-phosphate<=>3-Dehydroquinate+Orthophosphate) | 2-Dehydro-3-deoxy-D-arabino-heptonate 7-phosphate ⇌ Orthophosphate + 3-Dehydroquinate | C 00002 | - | BP3657 | -
000182: R02412 (ATP+Shikimate<=>ADP+Shikimate3-phosphate) | Shikimate + ATP ⇌ Shikimate 3-phosphate + ADP | C 00001 | - | BP3656 | -
000186: R02413 (Shikimate+NADP+<=>3-Dehydroshikimate+NADPH+H+) | Shikimate + NADP+ ⇌ 3-Dehydroshikimate + NADPH + H+ | C 00001 | - | BP3004 | -
009329: R03172 ((S)-2-Methylbutanoyl-CoA+Acceptor<=>2-Methylbut-2-enoyl-CoA+Reducedacceptor) | (S)-2-Methylbutanoyl-CoA + Acceptor ⇌ 2-Methylbut-2-enoyl-CoA + Reduced acceptor | C 00002 | - | BP0964 or BP0653 or BP3308 or BP0421 or BP0310 or BP0640 or BP3191 or BP1445 | -
000198: R02421 (ADP-glucose+Amylose<=>ADP+Amylose) | ADP-glucose ⇌ Amylose + ADP | C 00001 | - | BP1220 | -
002350: R02110 (Amylose<=>Starch) | Amylose ⇌ Starch | C 00001 | - | BP1328 | -
009121: R05844 (Strictosidineaglycone<=>Dialdehyde) | Strictosidine aglycone ⇌ Dialdehyde | C 00001 | - | - | -
009116: R05845 (Dialdehyde+H+<=>4,21-Dehydrocorynantheinealdehyde+H2O) | Dialdehyde + H+ ⇌ 4,21-Dehydrocorynantheine aldehyde + H2O | C 00001 | - | - | -
009261: R05824 (4,21-Dehydrocorynantheinealdehyde<=>4,21-Dehydrogeissoschizine) | 4,21-Dehydrocorynantheine aldehyde ⇌ 4,21-Dehydrogeissoschizine | C 00001 | - | - | -
009117: R05846 (4,21-Dehydrogeissoschizine<=>Cathenamine) | 4,21-Dehydrogeissoschizine ⇌ Cathenamine | C 00001 | - | - | -
002991: R01518 (2-Phospho-D-glycerate<=>3-Phospho-D-glycerate) | 2-Phospho-D-glycerate ⇌ 3-Phospho-D-glycerate | C 00001 | - | BP0607 | -
002998: R01512 (ATP+3-Phospho-D-glycerate<=>ADP+3-Phospho-D-glyceroylphosphate) | 3-Phospho-D-glycerate + ATP ⇌ 3-Phospho-D-glyceroyl phosphate + ADP | C 00001 | - | BP1001 | -
001651: R02241 (Phosphatidate+CoA<=>1-Acyl-sn-glycerol3-phosphate+Acyl-CoA) | Phosphatidate + CoA ⇌ Acyl-CoA + 1-Acyl-sn-glycerol 3-phosphate | C 00001 | - | BP0036 | -
004921: R01251 (L-Proline+NADP+<=>(S)-1-Pyrroline-5-carboxylate+NADPH+H+) | L-Proline + NADP+ ⇌ (S)-1-Pyrroline-5-carboxylate + NADPH + H+ | C 00002 | - | BP1280 | -
009152: R03220 (CoproporphyrinogenIII+Oxygen<=>ProtoporphyrinogenIX+2CO2+2H2O) | Coproporphyrinogen III + Oxygen ⇌ 2 CO2 + Protoporphyrinogen IX + 2 H2O | C 00002 | - | BP2310 | -
001682: R03509 (N-(5-Phospho-D-ribosyl)anthranilate<=>1-(2-Carboxyphenylamino)-1-deoxy-D-ribulose5-phosphate) | N-(5-Phospho-D-ribosyl)anthranilate ⇌ 1-(2-Carboxyphenylamino)-1-deoxy-D-ribulose 5-phosphate | C 00002 | - | BP1490 | -
009161: R05884 (1-Hydroxy-2-methyl-2-butenyl4-diphosphate+2Reducedferredoxin+2H+<=>Isopentenyldiphosphate+2Oxidizedferredoxin+H2O) | 2 Reduced ferredoxin + 1-Hydroxy-2-methyl-2-butenyl 4-diphosphate + 2 H+ ⇌ 2 Oxidized ferredoxin + Isopentenyl diphosphate + H2O | C 00001 | - | BP1237 | -
001683: R03508 (1-(2-Carboxyphenylamino)-1-deoxy-D-ribulose5-phosphate<=>Indoleglycerolphosphate+CO2+H2O) | 1-(2-Carboxyphenylamino)-1-deoxy-D-ribulose 5-phosphate ⇌ Indoleglycerol phosphate + CO2 + H2O | C 00001 | - | BP3261 | -
006811: R01824 (Maltodextrin<=>1-alpha-D-[(1->4)-alpha-D-Glucosyl](n-1)-alpha-D-glucopyranoside) | Maltodextrin ⇌ 1-alpha-D-[(1->4)-alpha-D-Glucosyl](n-1)-alpha-D-glucopyranoside | C 00001 | - | BP1323 | -
006483: R11256 (1-alpha-D-[(1->4)-alpha-D-Glucosyl](n-1)-alpha-D-glucopyranoside+H2O<=>alpha,alpha-Trehalose+Maltodextrin) | 1-alpha-D-[(1->4)-alpha-D-Glucosyl](n-1)-alpha-D-glucopyranoside + H2O ⇌ alpha,alpha-Trehalose + Maltodextrin | C 00001 | - | BP1326 | -